One subsystem of Path2Models BMID000000141241, a genome-scale metabolic model of Deinococcus radiodurans (strain ATCC 13939 / DSM 20539 / JCM 16871 / LMG 4051 / NBRC 15346 / NCIMB 9279 / R1 / VKM B-1422): 5 reactions and 6 genes.
The model assigns no subsystems; reactions are grouped by the KEGG pathway of their KEGG reaction, so a group may be only a fragment of its pathway. Arrows are two-way because the pipeline did not curate directions.

1. 5,10-Methylenetetrahydrofolate:glycine hydroxymethyltransferase, EC 2.1.2.1
   (6R)-5,10-methylenetetrahydrofolate + H2O + glycine ⇌ L-serine + (6S)-5,6,7,8-tetrahydrofolate  (intracellular)
   Genes: DR_0038 or DR_1812 or MetaCyc_GH46_40_MONOMER

2. (5-Glutamyl)-peptide:amino-acid 5-glutamyltransferase, EC 2.3.2.2
   H2O + gamma-Glutamyl-beta-cyanoalanine ⇌ H(+) + 3-cyano-L-alaninate + L-glutamate  (intracellular)
   Genes: DR_1524

3. gamma-Glutamyl-beta-aminopropiononitrile amidohydrolase, EC 2.3.2.2
   H2O + gamma-glutamyl-beta-aminopropiononitrile ⇌ β-aminopropionitrile + L-glutamate  (intracellular)
   Genes: DR_1524

4. L-Asparagine amidohydrolase, EC 3.5.1.1, 3.5.1.38, 3.5.5.4
   NH4(+) + L-aspartate(1-) ⇌ L-asparagine zwitterion + H2O  (intracellular)
   Genes: DR_2353 or MetaCyc_GH46_2402_MONOMER

5. L-aspartate:ammonia ligase (AMP-forming), EC 6.3.1.1, 6.3.5.4
   H(+) + diphosphate(3-) + AMP + L-asparagine zwitterion ⇌ NH4(+) + ATP + L-aspartate(1-)  (intracellular)
   Genes: DR_2353

Genes: DR_2353, MetaCyc_GH46_2402_MONOMER, DR_0038, DR_1812, MetaCyc_GH46_40_MONOMER, DR_1524

Subsystem: Cyanoamino acid metabolism